AGORA2 Enterococcus faecalis B1921: Squalene and cholesterol synthesis
Organism: Enterococcus faecalis B1921
5 reactions and 5 genes.

1. Hydroxymethylglutaryl CoA synthase, EC 2.3.3.10
   CoA + H+ + Hydroxymethylglutaryl-CoA <-> Acetoacetyl-CoA + Acetyl-CoA + H2O  (cytosol)
   Genes: SO7_RS10010

2. Mevalonate Kinase (ATP) Cytosol
   ATP + (R)-mevalonate -> (R)-5-phosphonatomevalonate(3-) + ADP + H+  (cytosol)
   Genes: SO7_RS07615

3. Phosphomevalonate Kinase, Cytosol
   (R)-5-phosphonatomevalonate(3-) + ATP -> (R)-5-Diphosphomevalonate + ADP  (cytosol)
   Genes: SO7_RS07605

4. Diphosphomevalonate Decarboxylase, Cytosol
   (R)-5-Diphosphomevalonate + ATP -> ADP + CO2 + Isopentenyl diphosphate + phosphate  (cytosol)
   Genes: SO7_RS07610

5. Isopentenyl-Diphosphate D-Isomerase, EC 5.3.3.2
   Isopentenyl diphosphate <-> Dimethylallyl diphosphate  (cytosol)
   Genes: SO7_RS07600